One subsystem of azospira_genomic (mishakula-group/community_sampling), a genome-scale metabolic model of an organism or community that the file does not name: 12 reactions and 4 genes.
The model file names no subsystems; reactions are grouped by the subsystem or pathway that their identifiers have in BiGG, VMH, KEGG or MetaCyc, so a group may be only a fragment of its pathway.

1. 2-phospho-D-glycerate hydro-lyase (phosphoenolpyruvate-forming), EC 4.2.1.11
   2-Phospho-D-glycerate0 [oryzae_c] + 0.01 oryzae_ENO_oryzae_c upper bound [fraction_reaction] <=> H2O0 [oryzae_c] + Phosphoenolpyruvate0 [oryzae_c] + 0.01 oryzae_ENO_oryzae_c lower bound [fraction_reaction]
   Genes: oryzae_NC_016616_1_2471841_2473121

2. 3-Phospho-D-erythronate hydro-lyase, EC 4.2.1.11
   3-Phospho-D-erythronate0 [oryzae_c] + 0.01 oryzae_rxn02936_oryzae_c0_oryzae_c upper bound [fraction_reaction] <=> H2O0 [oryzae_c] + Phosphoenol-4-deoxy-3-tetrulosonate0 [oryzae_c] + 0.01 oryzae_rxn02936_oryzae_c0_oryzae_c lower bound [fraction_reaction]
   Genes: oryzae_NC_016616_1_2471841_2473121

3. ATP:pyruvate 2-O-phosphotransferase, EC 2.7.1.40
   H+0 [oryzae_c] + ADP0 [oryzae_c] + Phosphoenolpyruvate0 [oryzae_c] + 0.01 oryzae_PYK_oryzae_c lower bound [fraction_reaction] => Pyruvate0 [oryzae_c] + ATP0 [oryzae_c]
   Genes: NC_016616_1_50827_49415

4. GTP:pyruvate 2-O-phosphotransferase, EC 2.7.1.40
   H+0 [oryzae_c] + Phosphoenolpyruvate0 [oryzae_c] + GDP0 [oryzae_c] + 0.01 oryzae_GTPOPm_oryzae_c lower bound [fraction_reaction] => Pyruvate0 [oryzae_c] + GTP0 [oryzae_c]
   Genes: NC_016616_1_50827_49415

5. CTP:pyruvate 2-O-phosphotransferase, EC 2.7.1.40
   H+0 [oryzae_c] + Phosphoenolpyruvate0 [oryzae_c] + CDP0 [oryzae_c] + 0.01 oryzae_PYK4_oryzae_c lower bound [fraction_reaction] => Pyruvate0 [oryzae_c] + CTP0 [oryzae_c]
   Genes: NC_016616_1_50827_49415

6. UTP:pyruvate 2-O-phosphotransferase, EC 2.7.1.40
   H+0 [oryzae_c] + UDP0 [oryzae_c] + Phosphoenolpyruvate0 [oryzae_c] + 0.01 oryzae_PYK2_oryzae_c lower bound [fraction_reaction] => Pyruvate0 [oryzae_c] + UTP0 [oryzae_c]
   Genes: NC_016616_1_50827_49415

7. ITP:pyruvate 2-O-phosphotransferase, EC 2.7.1.40
   H+0 [oryzae_c] + Phosphoenolpyruvate0 [oryzae_c] + IDP0 [oryzae_c] + 0.01 oryzae_PYK5_oryzae_c lower bound [fraction_reaction] => Pyruvate0 [oryzae_c] + ITP0 [oryzae_c]
   Genes: NC_016616_1_50827_49415

8. dATP:pyruvate 2-O-phosphotransferase, EC 2.7.1.40
   H+0 [oryzae_c] + Phosphoenolpyruvate0 [oryzae_c] + dADP0 [oryzae_c] + 0.01 oryzae_DAPOP_oryzae_c lower bound [fraction_reaction] => Pyruvate0 [oryzae_c] + dATP0 [oryzae_c]
   Genes: NC_016616_1_50827_49415

9. dGTP:pyruvate 2-O-phosphotransferase, EC 2.7.1.40
   H+0 [oryzae_c] + Phosphoenolpyruvate0 [oryzae_c] + dGDP0 [oryzae_c] + 0.01 oryzae_AGPOP_oryzae_c lower bound [fraction_reaction] => Pyruvate0 [oryzae_c] + dGTP0 [oryzae_c]
   Genes: NC_016616_1_50827_49415

10. NTP:pyruvate O2-phosphotransferase, EC 2.7.1.40
   H+0 [oryzae_c] + Phosphoenolpyruvate0 [oryzae_c] + NDP0 [oryzae_c] + 0.01 oryzae_rxn01667_oryzae_c0_oryzae_c lower bound [fraction_reaction] => Pyruvate0 [oryzae_c] + NTP0 [oryzae_c]
   Genes: NC_016616_1_50827_49415

11. 2-Phospho-D-glycerate 2,3-phosphomutase, EC 5.4.2.12
   2-Phospho-D-glycerate0 [oryzae_c] + 0.01 oryzae_PGM_oryzae_c upper bound [fraction_reaction] <=> 3-Phosphoglycerate0 [oryzae_c] + 0.01 oryzae_PGM_oryzae_c lower bound [fraction_reaction]
   Genes: oryzae_NC_016616_1_2312312_2310723

12. D-gluconate hydro-lyase (2-dehydro-3-deoxy-D-gluconate-forming), EC 4.2.1.140, 4.2.1.39
   GLCN0 [oryzae_c] + 0.01 oryzae_rxn01121_oryzae_c0_oryzae_c upper bound [fraction_reaction] => H2O0 [oryzae_c] + 2-keto-3-deoxygluconate0 [oryzae_c]
   Genes: oryzae_NC_016616_1_1171077_1169227

Subsystem: Entner-Doudoroff pathway III (semi-phosphorylative)